# Cardiolipin Biosynthesis CL(a-13:0/18:0/a-25:0/a-25:0) (SMP0696968)

Organism: Rattus norvegicus
Category: Metabolite Pathway / Metabolic
Propagated by homology from SMP0239667

## Summary
Cardiolipin (CL) is an important component of the inner mitochondrial membrane where it constitutes about 20% of the total lipid composition. It is essential for the optimal function of numerous enzymes that are involved in mitochondrial energy metabolism (Wikipedia). Cardiolipin biosynthesis occurs mainly in the mitochondria, but there also exists an alternative synthesis route for CDP-diacylglycerol that takes place in the endoplasmic reticulum. This second route may supplement this pathway. All membrane-localized enzymes are coloured dark green in the image. First, dihydroxyacetone phosphate (or glycerone phosphate) from glycolysis is used by the cytosolic enzyme glycerol-3-phosphate dehydrogenase [NAD(+)] to synthesize sn-glycerol 3-phosphate. Second, the mitochondrial outer membrane enzyme glycerol-3-phosphate acyltransferase esterifies an acyl-group to the sn-1 position of sn-glycerol 3-phosphate to form 1-acyl-sn-glycerol 3-phosphate (lysophosphatidic acid or LPA). Third, the enzyme 1-acyl-sn-glycerol-3-phosphate acyltransferase converts LPA into phosphatidic acid (PA or 1,2-diacyl-sn-glycerol 3-phosphate) by esterifying an acyl-group to the sn-2 position of the glycerol backbone. PA is then transferred to the inner mitochondrial membrane to continue cardiolipin synthesis. Fourth, magnesium-dependent phosphatidate cytidylyltransferase catalyzes the conversion of PA into CDP-diacylglycerol. Fifth, CDP-diacylglycerol--glycerol-3-phosphate 3-phosphatidyltransferase synthesizes phosphatidylglycerophosphate (PGP). Sixth, phosphatidylglycerophosphatase and protein-tyrosine phosphatase dephosphorylates PGP to form phosphatidylglycerol (PG). Last, cardiolipin synthase catalyzes the synthesis of cardiolipin by transferring a phosphatidyl group from a second CDP-diacylglycerol to PG. It requires a divalent metal cation cofactor.

## References
PMID 15057822, PMID 22673903, PMID 15489334, PMID 15632090